One subsystem of 28037.212 (emmamglass/ProbioticsAndWomensHealth), a genome-scale metabolic model of Streptococcus mitis: 11 reactions and 5 genes.
The model file names no subsystems; reactions are grouped by the subsystem or pathway that their identifiers have in BiGG, VMH, KEGG or MetaCyc, so a group may be only a fragment of its pathway.
Gene identifiers with a prefix, such as efc:EFAU004_02307, appear to be sequence matches in KEGG and can belong to other species.

- S-Adenosyl-L-methionine + 2-Polyprenyl-6-methoxy-1,4-benzoquinone <-> 2-Polyprenyl-3-methyl-6-methoxy-1,4-benzoquinone + S-Adenosyl-homocysteine + H+ in the cytosol. R08774 (EC 2.1.1.201), encoded by efc:EFAU004_02307 or mfi:DSM1535_1297.
- 2dmmq7 + S-Adenosyl-L-methionine <-> mql7 + S-Adenosyl-homocysteine + H+ in the cytosol. S-Adenosyl-L-Methione:Demethylmenaquinone Methyltransferase (EC 2.1.1.163), encoded by efc:EFAU004_02307 or mfi:DSM1535_1297.
- Demethylmenaquinol + S-Adenosyl-L-methionine <-> Menaquinol + S-Adenosyl-homocysteine + H+ in the cytosol. S-adenosyl-L-methione:demethylmenaquinol methyltransferase (EC 2.1.1.163), encoded by efc:EFAU004_02307 or mfi:DSM1535_1297.
- 2-Octaprenyl-3-methyl-5-hydroxy-6-methoxy-1,4-benzoquinone + S-Adenosyl-L-methionine <-> Ubiquinone-8 + S-Adenosyl-homocysteine + 3 H+ in the cytosol. R05614 (EC 2.1.1.64), encoded by blau:DQQ01_10870.
- 2-Octaprenyl-6-hydroxyphenol + S-Adenosyl-L-methionine <-> 2-Octaprenyl-6-methoxyphenol + S-Adenosyl-homocysteine + H+ in the cytosol. S-Adenosyl-L-Methionine:3-(All-Trans-Octaprenyl)Benzene-1,2-Diol 2-O-Methyltransferase (EC 2.1.1.222), encoded by blau:DQQ01_10870.
- 3-Polyprenylcatechol + S-Adenosyl-L-methionine <-> 2-Polyprenyl-6-methoxyphenol + S-Adenosyl-homocysteine + H+ in the cytosol. S-Adenosyl-L-Methionine:3-Polyprenylcatechol 1-O-Methyltransferase; (EC 2.1.1.-, 2.1.1.222), encoded by blau:DQQ01_10870.
- 2-Polyprenyl-3-methyl-5-hydroxy-6-methoxy-1,4-benzoquinone + S-Adenosyl-L-methionine <-> Q + S-Adenosyl-homocysteine in the cytosol. R08781 (EC 2.1.1.114, 2.1.1.64), encoded by blau:DQQ01_10870.
- 2-Octaprenyl-6-methoxy-1,4-benzoquinone + S-Adenosyl-L-methionine -> 2-Octaprenyl-3-methyl-6-methoxy-1,4-benzoquinone + S-Adenosyl-homocysteine + H+ in the cytosol. rxn03397_c (EC 2.1.1.201), encoded by efc:EFAU004_02307 or mfi:DSM1535_1297.
- Demethylphylloquinone + S-Adenosyl-L-methionine -> Vitamin K1 + S-Adenosyl-homocysteine + H+ in the cytosol. rxn04674 (EC 2.1.1.163), encoded by efc:EFAU004_02307 or mfi:DSM1535_1297.
- 2-Methyl-6-phytylquinol + S-Adenosyl-L-methionine -> 2,3-Dimethyl-5-phytylquinol + S-Adenosyl-homocysteine + H+ in the cytosol. R07501 (EC 2.1.1.-, 2.1.1.295), encoded by pbm:CL52_05635.
- L-Tyrosine + 2-Oxoglutarate <-> L-Glutamate + p-hydroxyphenylpyruvate in the cytosol. Tyrosine Transaminase (EC 2.6.1.1, 2.6.1.5, 2.6.1.57), encoded by mdv:C5Q96_00430.

Subsystem: Ubiquinone and other terpenoid-quinone biosynthesis